Pathway: Alanine, aspartate and glutamate metabolism - Campylobacter jejuni subsp. jejuni 00-2425
KEGG pathway cjei00250
Organism: Campylobacter jejuni subsp. jejuni 00-2425 (Prokaryotes > Bacteria > Campylobacterota > Campylobacter)
The steps and any description are KEGG's general ones. This genome's genes are matched to them by orthology.
Class: Metabolism > Amino acid metabolism

Reactions:
  L-Glutamate <=> Ammonia + 2-Oxoglutarate. L-Glutamate + NADP+ + H2O <=> 2-Oxoglutarate + Ammonia + NADPH + H+ (R00248, EC 1.4.1.13). Catalysed by glutamate synthase (NADPH) large chain: N135_00007; glutamate synthase (NADPH) small chain: N135_00009.
  L-Glutamine + 2-Oxoglutarate => L-Glutamate. 2 L-Glutamate + NADP+ <=> L-Glutamine + 2-Oxoglutarate + NADPH + H+ (R00114, EC 1.4.1.13). Catalysed by glutamate synthase (NADPH) large chain: N135_00007; glutamate synthase (NADPH) small chain: N135_00009.
  L-Glutamate => L-Glutamine. ATP + L-Glutamate + Ammonia <=> ADP + Orthophosphate + L-Glutamine (R00253, EC 6.3.1.2). Catalysed by glutamine synthetase: N135_00747.
  L-Glutamine => Ammonia + L-Glutamate. L-Glutamine + H2O <=> L-Glutamate + Ammonia (R00256, EC 3.5.1.2, 6.3.5.5). Catalysed by carbamoyl-phosphate synthase large subunit: carB (N135_00269); carbamoyl-phosphate synthase small subunit: N135_01585; phosphoribosylformylglycinamidine synthase subunit PurQ / glutaminase: N135_00564.
  L-Glutamine => Carbamoyl phosphate. 2 ATP + L-Glutamine + HCO3- + H2O <=> 2 ADP + Orthophosphate + L-Glutamate + Carbamoyl phosphate (R00575, EC 6.3.5.5). Catalysed by carbamoyl-phosphate synthase large subunit: carB; carbamoyl-phosphate synthase small subunit: N135_01585.
  L-Glutamine => D-Glucosamine 6-phosphate. L-Glutamine + D-Fructose 6-phosphate <=> L-Glutamate + D-Glucosamine 6-phosphate (R00768, EC 2.6.1.16). Catalysed by glutamine---fructose-6-phosphate transaminase (isomerizing): N135_01454.
  L-Glutamine => 5-Phosphoribosylamine. 5-Phosphoribosylamine + Diphosphate + L-Glutamate <=> L-Glutamine + 5-Phospho-alpha-D-ribose 1-diphosphate + H2O (R01072, EC 2.4.2.14). Catalysed by amidophosphoribosyltransferase: N135_00202.
  (S)-1-Pyrroline-5-carboxylate <=> L-Glutamate. (S)-1-Pyrroline-5-carboxylate + NAD+ + 2 H2O <=> L-Glutamate + NADH + H+ (R00707, EC 1.2.1.88). Catalysed by RHH-type transcriptional regulator, proline utilization regulon repressor / proline dehydrogenase / delta 1-pyrroline-5-carboxylate dehydrogenase: N135_01594.
  (S)-1-Pyrroline-5-carboxylate <=> L-Glutamate. (S)-1-Pyrroline-5-carboxylate + NADP+ + 2 H2O <=> L-Glutamate + NADPH + H+ (R00708, EC 1.2.1.88). Catalysed by RHH-type transcriptional regulator, proline utilization regulon repressor / proline dehydrogenase / delta 1-pyrroline-5-carboxylate dehydrogenase: N135_01594.
  L-Aspartate <=> Oxaloacetate. L-Aspartate + 2-Oxoglutarate <=> Oxaloacetate + L-Glutamate (R00355, EC 2.6.1.1). Catalysed by aspartate aminotransferase: N135_00807.
  L-Asparagine => L-Aspartate. L-Asparagine + H2O <=> L-Aspartate + Ammonia (R00485, EC 3.5.1.1). Catalysed by L-asparaginase: N135_00029.
  L-Aspartate => Fumarate. L-Aspartate <=> Fumarate + Ammonia (R00490, EC 4.3.1.1). Catalysed by aspartate ammonia-lyase: aspA (N135_00087).
  L-Aspartate <=> D-Aspartate (R00491, EC 5.1.1.13). Catalysed by aspartate racemase: N135_00085.
  L-Aspartate => N6-(1,2-Dicarboxyethyl)-AMP. GTP + IMP + L-Aspartate <=> GDP + Orthophosphate + N6-(1,2-Dicarboxyethyl)-AMP (R01135, EC 6.3.4.4). Catalysed by adenylosuccinate synthase: N135_01589.
  N6-(1,2-Dicarboxyethyl)-AMP => Fumarate. N6-(1,2-Dicarboxyethyl)-AMP <=> Fumarate + AMP (R01083, EC 4.3.2.2). Catalysed by adenylosuccinate lyase: N135_00023.
  L-Aspartate => N-Carbamoyl-L-aspartate. Carbamoyl phosphate + L-Aspartate <=> Orthophosphate + N-Carbamoyl-L-aspartate (R01397, EC 2.1.3.2). Catalysed by aspartate carbamoyltransferase catalytic subunit: N135_01135.
  L-Aspartate => N-(L-Arginino)succinate. ATP + L-Citrulline + L-Aspartate <=> AMP + Diphosphate + N-(L-Arginino)succinate (R01954, EC 6.3.4.5). Catalysed by argininosuccinate synthase: N135_00715.
  N-(L-Arginino)succinate => Fumarate. N-(L-Arginino)succinate <=> Fumarate + L-Arginine (R01086, EC 4.3.2.1). Catalysed by argininosuccinate lyase: N135_00968.
